Organism: Bos taurus

Reactions catalysed
DG(22:0/14:0/0:0) + Isoheneicosanoyl-CoA => TG(22:0/14:0/i-21:0) + Coenzyme A
DG(22:0/14:0/0:0) + Isodocosanoyl-CoA => TG(22:0/14:0/i-22:0) + Coenzyme A
DG(22:0/14:0/0:0) + Isotetracosanoyl-CoA => TG(22:0/14:0/i-24:0) + Coenzyme A
DG(22:0/15:0/0:0) + Anteisotridecanoyl-CoA => TG(22:0/15:0/a-13:0) + Coenzyme A
DG(22:0/15:0/0:0) + Anteisopentadecanoyl-CoA => TG(22:0/15:0/a-15:0) + Coenzyme A
DG(22:0/15:0/0:0) + Anteisoheptadecanoyl-CoA => TG(22:0/15:0/a-17:0) + Coenzyme A
DG(22:0/15:0/0:0) + Anteisoheneicosanoyl-CoA => TG(22:0/15:0/a-21:0) + Coenzyme A
DG(22:0/15:0/0:0) + Anteisopentacosanoyl-CoA => TG(22:0/15:0/a-25:0) + Coenzyme A
DG(22:0/15:0/0:0) + Isododecanoyl-CoA => TG(22:0/15:0/i-12:0) + Coenzyme A
DG(22:0/15:0/0:0) + Isotridecanoyl-CoA => TG(22:0/15:0/i-13:0) + Coenzyme A
DG(22:0/15:0/0:0) + Isotetradecanoyl-CoA => TG(22:0/15:0/i-14:0) + Coenzyme A
DG(22:0/15:0/0:0) + Isopentadecanoyl-CoA => TG(22:0/15:0/i-15:0) + Coenzyme A
DG(22:0/15:0/0:0) + Isohexadecanoyl-CoA => TG(22:0/15:0/i-16:0) + Coenzyme A
DG(22:0/15:0/0:0) + Isoheptadecanoyl-CoA => TG(22:0/15:0/i-17:0) + Coenzyme A
DG(22:0/15:0/0:0) + Isooctadecanoyl-CoA => TG(22:0/15:0/i-18:0) + Coenzyme A
DG(22:0/15:0/0:0) + Isononadecanoyl-CoA => TG(22:0/15:0/i-19:0) + Coenzyme A
DG(22:0/15:0/0:0) + Isoeicosanoyl-CoA => TG(22:0/15:0/i-20:0) + Coenzyme A
DG(22:0/15:0/0:0) + Isoheneicosanoyl-CoA => TG(22:0/15:0/i-21:0) + Coenzyme A
DG(22:0/15:0/0:0) + Isodocosanoyl-CoA => TG(22:0/15:0/i-22:0) + Coenzyme A
DG(22:0/15:0/0:0) + Isotetracosanoyl-CoA => TG(22:0/15:0/i-24:0) + Coenzyme A
DG(22:0/16:0/0:0) + Anteisotridecanoyl-CoA => TG(22:0/16:0/a-13:0) + Coenzyme A
DG(22:0/16:0/0:0) + Anteisopentadecanoyl-CoA => TG(22:0/16:0/a-15:0) + Coenzyme A
DG(22:0/16:0/0:0) + Anteisoheptadecanoyl-CoA => TG(22:0/16:0/a-17:0) + Coenzyme A
DG(22:0/16:0/0:0) + Anteisoheneicosanoyl-CoA => TG(22:0/16:0/a-21:0) + Coenzyme A
DG(22:0/16:0/0:0) + Anteisopentacosanoyl-CoA => TG(22:0/16:0/a-25:0) + Coenzyme A
DG(22:0/16:0/0:0) + Isododecanoyl-CoA => TG(22:0/16:0/i-12:0) + Coenzyme A
DG(22:0/16:0/0:0) + Isotridecanoyl-CoA => TG(22:0/16:0/i-13:0) + Coenzyme A
DG(22:0/16:0/0:0) + Isotetradecanoyl-CoA => TG(22:0/16:0/i-14:0) + Coenzyme A
DG(22:0/16:0/0:0) + Isopentadecanoyl-CoA => TG(22:0/16:0/i-15:0) + Coenzyme A
DG(22:0/16:0/0:0) + Isohexadecanoyl-CoA => TG(22:0/16:0/i-16:0) + Coenzyme A
DG(22:0/16:0/0:0) + Isoheptadecanoyl-CoA => TG(22:0/16:0/i-17:0) + Coenzyme A
DG(22:0/16:0/0:0) + Isooctadecanoyl-CoA => TG(22:0/16:0/i-18:0) + Coenzyme A
DG(22:0/16:0/0:0) + Isononadecanoyl-CoA => TG(22:0/16:0/i-19:0) + Coenzyme A
DG(22:0/16:0/0:0) + Isoeicosanoyl-CoA => TG(22:0/16:0/i-20:0) + Coenzyme A
DG(22:0/16:0/0:0) + Isoheneicosanoyl-CoA => TG(22:0/16:0/i-21:0) + Coenzyme A
DG(22:0/16:0/0:0) + Isodocosanoyl-CoA => TG(22:0/16:0/i-22:0) + Coenzyme A
DG(22:0/16:0/0:0) + Isotetracosanoyl-CoA => TG(22:0/16:0/i-24:0) + Coenzyme A
DG(22:0/17:0/0:0) + Anteisotridecanoyl-CoA => TG(22:0/17:0/a-13:0) + Coenzyme A
DG(22:0/17:0/0:0) + Anteisopentadecanoyl-CoA => TG(22:0/17:0/a-15:0) + Coenzyme A
DG(22:0/17:0/0:0) + Anteisoheptadecanoyl-CoA => TG(22:0/17:0/a-17:0) + Coenzyme A
DG(22:0/17:0/0:0) + Anteisoheneicosanoyl-CoA => TG(22:0/17:0/a-21:0) + Coenzyme A
DG(22:0/17:0/0:0) + Anteisopentacosanoyl-CoA => TG(22:0/17:0/a-25:0) + Coenzyme A
DG(22:0/17:0/0:0) + Isododecanoyl-CoA => TG(22:0/17:0/i-12:0) + Coenzyme A
DG(22:0/17:0/0:0) + Isotridecanoyl-CoA => TG(22:0/17:0/i-13:0) + Coenzyme A
DG(22:0/17:0/0:0) + Isotetradecanoyl-CoA => TG(22:0/17:0/i-14:0) + Coenzyme A
DG(22:0/17:0/0:0) + Isopentadecanoyl-CoA => TG(22:0/17:0/i-15:0) + Coenzyme A
DG(22:0/17:0/0:0) + Isohexadecanoyl-CoA => TG(22:0/17:0/i-16:0) + Coenzyme A
DG(22:0/17:0/0:0) + Isoheptadecanoyl-CoA => TG(22:0/17:0/i-17:0) + Coenzyme A
DG(22:0/17:0/0:0) + Isooctadecanoyl-CoA => TG(22:0/17:0/i-18:0) + Coenzyme A
DG(22:0/17:0/0:0) + Isononadecanoyl-CoA => TG(22:0/17:0/i-19:0) + Coenzyme A
DG(22:0/17:0/0:0) + Isoeicosanoyl-CoA => TG(22:0/17:0/i-20:0) + Coenzyme A
DG(22:0/17:0/0:0) + Isoheneicosanoyl-CoA => TG(22:0/17:0/i-21:0) + Coenzyme A
DG(22:0/17:0/0:0) + Isodocosanoyl-CoA => TG(22:0/17:0/i-22:0) + Coenzyme A
DG(22:0/17:0/0:0) + Isotetracosanoyl-CoA => TG(22:0/17:0/i-24:0) + Coenzyme A
DG(22:0/18:0/0:0) + Anteisotridecanoyl-CoA => TG(22:0/18:0/a-13:0) + Coenzyme A
DG(22:0/18:0/0:0) + Anteisopentadecanoyl-CoA => TG(22:0/18:0/a-15:0) + Coenzyme A
DG(22:0/18:0/0:0) + Anteisoheptadecanoyl-CoA => TG(22:0/18:0/a-17:0) + Coenzyme A
DG(22:0/18:0/0:0) + Anteisoheneicosanoyl-CoA => TG(22:0/18:0/a-21:0) + Coenzyme A
DG(22:0/18:0/0:0) + Anteisopentacosanoyl-CoA => TG(22:0/18:0/a-25:0) + Coenzyme A
DG(22:0/18:0/0:0) + Isododecanoyl-CoA => TG(22:0/18:0/i-12:0) + Coenzyme A
DG(22:0/18:0/0:0) + Isotridecanoyl-CoA => TG(22:0/18:0/i-13:0) + Coenzyme A
DG(22:0/18:0/0:0) + Isotetradecanoyl-CoA => TG(22:0/18:0/i-14:0) + Coenzyme A
DG(22:0/18:0/0:0) + Isopentadecanoyl-CoA => TG(22:0/18:0/i-15:0) + Coenzyme A
DG(22:0/18:0/0:0) + Isohexadecanoyl-CoA => TG(22:0/18:0/i-16:0) + Coenzyme A
DG(22:0/18:0/0:0) + Isoheptadecanoyl-CoA => TG(22:0/18:0/i-17:0) + Coenzyme A
DG(22:0/18:0/0:0) + Isooctadecanoyl-CoA => TG(22:0/18:0/i-18:0) + Coenzyme A
DG(22:0/18:0/0:0) + Isononadecanoyl-CoA => TG(22:0/18:0/i-19:0) + Coenzyme A
DG(22:0/18:0/0:0) + Isoeicosanoyl-CoA => TG(22:0/18:0/i-20:0) + Coenzyme A
DG(22:0/18:0/0:0) + Isoheneicosanoyl-CoA => TG(22:0/18:0/i-21:0) + Coenzyme A
DG(22:0/18:0/0:0) + Isodocosanoyl-CoA => TG(22:0/18:0/i-22:0) + Coenzyme A
DG(22:0/18:0/0:0) + Isotetracosanoyl-CoA => TG(22:0/18:0/i-24:0) + Coenzyme A
DG(22:0/22:0/0:0) + Anteisotridecanoyl-CoA => TG(22:0/22:0/a-13:0) + Coenzyme A
DG(22:0/22:0/0:0) + Anteisopentadecanoyl-CoA => TG(22:0/22:0/a-15:0) + Coenzyme A
DG(22:0/22:0/0:0) + Anteisoheptadecanoyl-CoA => TG(22:0/22:0/a-17:0) + Coenzyme A
DG(22:0/22:0/0:0) + Anteisoheneicosanoyl-CoA => TG(22:0/22:0/a-21:0) + Coenzyme A
DG(22:0/22:0/0:0) + Anteisopentacosanoyl-CoA => TG(22:0/22:0/a-25:0) + Coenzyme A
DG(22:0/22:0/0:0) + Isododecanoyl-CoA => TG(22:0/22:0/i-12:0) + Coenzyme A
DG(22:0/22:0/0:0) + Isotridecanoyl-CoA => TG(22:0/22:0/i-13:0) + Coenzyme A
DG(22:0/22:0/0:0) + Isotetradecanoyl-CoA => TG(22:0/22:0/i-14:0) + Coenzyme A
DG(22:0/22:0/0:0) + Isopentadecanoyl-CoA => TG(22:0/22:0/i-15:0) + Coenzyme A
DG(22:0/22:0/0:0) + Isohexadecanoyl-CoA => TG(22:0/22:0/i-16:0) + Coenzyme A
DG(22:0/22:0/0:0) + Isoheptadecanoyl-CoA => TG(22:0/22:0/i-17:0) + Coenzyme A
DG(22:0/22:0/0:0) + Isooctadecanoyl-CoA => TG(22:0/22:0/i-18:0) + Coenzyme A
DG(22:0/22:0/0:0) + Isononadecanoyl-CoA => TG(22:0/22:0/i-19:0) + Coenzyme A
DG(22:0/22:0/0:0) + Isoeicosanoyl-CoA => TG(22:0/22:0/i-20:0) + Coenzyme A
DG(22:0/22:0/0:0) + Isoheneicosanoyl-CoA => TG(22:0/22:0/i-21:0) + Coenzyme A
DG(22:0/22:0/0:0) + Isodocosanoyl-CoA => TG(22:0/22:0/i-22:0) + Coenzyme A
DG(22:0/22:0/0:0) + Isotetracosanoyl-CoA => TG(22:0/22:0/i-24:0) + Coenzyme A
DG(22:0/8:0/0:0) + Anteisotridecanoyl-CoA => TG(22:0/8:0/a-13:0) + Coenzyme A
DG(22:0/8:0/0:0) + Anteisopentadecanoyl-CoA => TG(22:0/8:0/a-15:0) + Coenzyme A
DG(22:0/8:0/0:0) + Anteisoheptadecanoyl-CoA => TG(22:0/8:0/a-17:0) + Coenzyme A
DG(22:0/8:0/0:0) + Anteisoheneicosanoyl-CoA => TG(22:0/8:0/a-21:0) + Coenzyme A
DG(22:0/8:0/0:0) + Anteisopentacosanoyl-CoA => TG(22:0/8:0/a-25:0) + Coenzyme A
DG(22:0/8:0/0:0) + Isododecanoyl-CoA => TG(22:0/8:0/i-12:0) + Coenzyme A
DG(22:0/8:0/0:0) + Isotridecanoyl-CoA => TG(22:0/8:0/i-13:0) + Coenzyme A
DG(22:0/8:0/0:0) + Isotetradecanoyl-CoA => TG(22:0/8:0/i-14:0) + Coenzyme A
DG(22:0/8:0/0:0) + Isopentadecanoyl-CoA => TG(22:0/8:0/i-15:0) + Coenzyme A
DG(22:0/8:0/0:0) + Isohexadecanoyl-CoA => TG(22:0/8:0/i-16:0) + Coenzyme A
DG(22:0/8:0/0:0) + Isoheptadecanoyl-CoA => TG(22:0/8:0/i-17:0) + Coenzyme A
DG(22:0/8:0/0:0) + Isooctadecanoyl-CoA => TG(22:0/8:0/i-18:0) + Coenzyme A
DG(22:0/8:0/0:0) + Isononadecanoyl-CoA => TG(22:0/8:0/i-19:0) + Coenzyme A
DG(22:0/8:0/0:0) + Isoeicosanoyl-CoA => TG(22:0/8:0/i-20:0) + Coenzyme A
DG(22:0/8:0/0:0) + Isoheneicosanoyl-CoA => TG(22:0/8:0/i-21:0) + Coenzyme A
DG(22:0/8:0/0:0) + Isodocosanoyl-CoA => TG(22:0/8:0/i-22:0) + Coenzyme A
DG(22:0/8:0/0:0) + Isotetracosanoyl-CoA => TG(22:0/8:0/i-24:0) + Coenzyme A
DG(22:0/a-13:0/0:0) + Anteisotridecanoyl-CoA => TG(22:0/a-13:0/a-13:0) + Coenzyme A
DG(22:0/a-13:0/0:0) + Anteisopentadecanoyl-CoA => TG(22:0/a-13:0/a-15:0) + Coenzyme A
DG(22:0/a-13:0/0:0) + Anteisoheptadecanoyl-CoA => TG(22:0/a-13:0/a-17:0) + Coenzyme A
DG(22:0/a-13:0/0:0) + Anteisoheneicosanoyl-CoA => TG(22:0/a-13:0/a-21:0) + Coenzyme A
DG(22:0/a-13:0/0:0) + Anteisopentacosanoyl-CoA => TG(22:0/a-13:0/a-25:0) + Coenzyme A
DG(22:0/a-13:0/0:0) + Isododecanoyl-CoA => TG(22:0/a-13:0/i-12:0) + Coenzyme A
DG(22:0/a-13:0/0:0) + Isotridecanoyl-CoA => TG(22:0/a-13:0/i-13:0) + Coenzyme A
DG(22:0/a-13:0/0:0) + Isotetradecanoyl-CoA => TG(22:0/a-13:0/i-14:0) + Coenzyme A
DG(22:0/a-13:0/0:0) + Isopentadecanoyl-CoA => TG(22:0/a-13:0/i-15:0) + Coenzyme A
DG(22:0/a-13:0/0:0) + Isohexadecanoyl-CoA => TG(22:0/a-13:0/i-16:0) + Coenzyme A
DG(22:0/a-13:0/0:0) + Isoheptadecanoyl-CoA => TG(22:0/a-13:0/i-17:0) + Coenzyme A
DG(22:0/a-13:0/0:0) + Isooctadecanoyl-CoA => TG(22:0/a-13:0/i-18:0) + Coenzyme A
DG(22:0/a-13:0/0:0) + Isononadecanoyl-CoA => TG(22:0/a-13:0/i-19:0) + Coenzyme A
DG(22:0/a-13:0/0:0) + Isoeicosanoyl-CoA => TG(22:0/a-13:0/i-20:0) + Coenzyme A
DG(22:0/a-13:0/0:0) + Isoheneicosanoyl-CoA => TG(22:0/a-13:0/i-21:0) + Coenzyme A
DG(22:0/a-13:0/0:0) + Isodocosanoyl-CoA => TG(22:0/a-13:0/i-22:0) + Coenzyme A
DG(22:0/a-13:0/0:0) + Isotetracosanoyl-CoA => TG(22:0/a-13:0/i-24:0) + Coenzyme A
DG(22:0/a-15:0/0:0) + Anteisopentadecanoyl-CoA => TG(22:0/a-15:0/a-15:0) + Coenzyme A
DG(22:0/a-15:0/0:0) + Anteisoheptadecanoyl-CoA => TG(22:0/a-15:0/a-17:0) + Coenzyme A
DG(22:0/a-15:0/0:0) + Anteisoheneicosanoyl-CoA => TG(22:0/a-15:0/a-21:0) + Coenzyme A
DG(22:0/a-15:0/0:0) + Anteisopentacosanoyl-CoA => TG(22:0/a-15:0/a-25:0) + Coenzyme A
DG(22:0/a-15:0/0:0) + Isododecanoyl-CoA => TG(22:0/a-15:0/i-12:0) + Coenzyme A
DG(22:0/a-15:0/0:0) + Isotridecanoyl-CoA => TG(22:0/a-15:0/i-13:0) + Coenzyme A
DG(22:0/a-15:0/0:0) + Isotetradecanoyl-CoA => TG(22:0/a-15:0/i-14:0) + Coenzyme A
DG(22:0/a-15:0/0:0) + Isopentadecanoyl-CoA => TG(22:0/a-15:0/i-15:0) + Coenzyme A
DG(22:0/a-15:0/0:0) + Isohexadecanoyl-CoA => TG(22:0/a-15:0/i-16:0) + Coenzyme A
DG(22:0/a-15:0/0:0) + Isoheptadecanoyl-CoA => TG(22:0/a-15:0/i-17:0) + Coenzyme A
DG(22:0/a-15:0/0:0) + Isooctadecanoyl-CoA => TG(22:0/a-15:0/i-18:0) + Coenzyme A
DG(22:0/a-15:0/0:0) + Isononadecanoyl-CoA => TG(22:0/a-15:0/i-19:0) + Coenzyme A
DG(22:0/a-15:0/0:0) + Isoeicosanoyl-CoA => TG(22:0/a-15:0/i-20:0) + Coenzyme A
DG(22:0/a-15:0/0:0) + Isoheneicosanoyl-CoA => TG(22:0/a-15:0/i-21:0) + Coenzyme A
DG(22:0/a-15:0/0:0) + Isodocosanoyl-CoA => TG(22:0/a-15:0/i-22:0) + Coenzyme A
DG(22:0/a-15:0/0:0) + Isotetracosanoyl-CoA => TG(22:0/a-15:0/i-24:0) + Coenzyme A
DG(22:0/a-17:0/0:0) + Anteisoheptadecanoyl-CoA => TG(22:0/a-17:0/a-17:0) + Coenzyme A
DG(22:0/a-17:0/0:0) + Anteisoheneicosanoyl-CoA => TG(22:0/a-17:0/a-21:0) + Coenzyme A
DG(22:0/a-17:0/0:0) + Anteisopentacosanoyl-CoA => TG(22:0/a-17:0/a-25:0) + Coenzyme A
DG(22:0/a-17:0/0:0) + Isododecanoyl-CoA => TG(22:0/a-17:0/i-12:0) + Coenzyme A
DG(22:0/a-17:0/0:0) + Isotridecanoyl-CoA => TG(22:0/a-17:0/i-13:0) + Coenzyme A
DG(22:0/a-17:0/0:0) + Isotetradecanoyl-CoA => TG(22:0/a-17:0/i-14:0) + Coenzyme A
DG(22:0/a-17:0/0:0) + Isopentadecanoyl-CoA => TG(22:0/a-17:0/i-15:0) + Coenzyme A
DG(22:0/a-17:0/0:0) + Isohexadecanoyl-CoA => TG(22:0/a-17:0/i-16:0) + Coenzyme A
DG(22:0/a-17:0/0:0) + Isoheptadecanoyl-CoA => TG(22:0/a-17:0/i-17:0) + Coenzyme A
DG(22:0/a-17:0/0:0) + Isooctadecanoyl-CoA => TG(22:0/a-17:0/i-18:0) + Coenzyme A
DG(22:0/a-17:0/0:0) + Isononadecanoyl-CoA => TG(22:0/a-17:0/i-19:0) + Coenzyme A
DG(22:0/a-17:0/0:0) + Isoeicosanoyl-CoA => TG(22:0/a-17:0/i-20:0) + Coenzyme A
DG(22:0/a-17:0/0:0) + Isoheneicosanoyl-CoA => TG(22:0/a-17:0/i-21:0) + Coenzyme A
DG(22:0/a-17:0/0:0) + Isodocosanoyl-CoA => TG(22:0/a-17:0/i-22:0) + Coenzyme A
DG(22:0/a-17:0/0:0) + Isotetracosanoyl-CoA => TG(22:0/a-17:0/i-24:0) + Coenzyme A
DG(22:0/a-21:0/0:0) + Anteisoheneicosanoyl-CoA => TG(22:0/a-21:0/a-21:0) + Coenzyme A
DG(22:0/a-21:0/0:0) + Anteisopentacosanoyl-CoA => TG(22:0/a-21:0/a-25:0) + Coenzyme A
DG(22:0/a-21:0/0:0) + Isododecanoyl-CoA => TG(22:0/a-21:0/i-12:0) + Coenzyme A
DG(22:0/a-21:0/0:0) + Isotridecanoyl-CoA => TG(22:0/a-21:0/i-13:0) + Coenzyme A
DG(22:0/a-21:0/0:0) + Isotetradecanoyl-CoA => TG(22:0/a-21:0/i-14:0) + Coenzyme A
DG(22:0/a-21:0/0:0) + Isopentadecanoyl-CoA => TG(22:0/a-21:0/i-15:0) + Coenzyme A
DG(22:0/a-21:0/0:0) + Isohexadecanoyl-CoA => TG(22:0/a-21:0/i-16:0) + Coenzyme A
DG(22:0/a-21:0/0:0) + Isoheptadecanoyl-CoA => TG(22:0/a-21:0/i-17:0) + Coenzyme A
DG(22:0/a-21:0/0:0) + Isooctadecanoyl-CoA => TG(22:0/a-21:0/i-18:0) + Coenzyme A
DG(22:0/a-21:0/0:0) + Isononadecanoyl-CoA => TG(22:0/a-21:0/i-19:0) + Coenzyme A
DG(22:0/a-21:0/0:0) + Isoeicosanoyl-CoA => TG(22:0/a-21:0/i-20:0) + Coenzyme A
DG(22:0/a-21:0/0:0) + Isoheneicosanoyl-CoA => TG(22:0/a-21:0/i-21:0) + Coenzyme A
DG(22:0/a-21:0/0:0) + Isodocosanoyl-CoA => TG(22:0/a-21:0/i-22:0) + Coenzyme A
DG(22:0/a-21:0/0:0) + Isotetracosanoyl-CoA => TG(22:0/a-21:0/i-24:0) + Coenzyme A
DG(22:0/a-25:0/0:0) + Anteisopentacosanoyl-CoA => TG(22:0/a-25:0/a-25:0) + Coenzyme A
DG(22:0/a-25:0/0:0) + Isododecanoyl-CoA => TG(22:0/a-25:0/i-12:0) + Coenzyme A
DG(22:0/a-25:0/0:0) + Isotridecanoyl-CoA => TG(22:0/a-25:0/i-13:0) + Coenzyme A
DG(22:0/a-25:0/0:0) + Isotetradecanoyl-CoA => TG(22:0/a-25:0/i-14:0) + Coenzyme A
DG(22:0/a-25:0/0:0) + Isopentadecanoyl-CoA => TG(22:0/a-25:0/i-15:0) + Coenzyme A
DG(22:0/a-25:0/0:0) + Isohexadecanoyl-CoA => TG(22:0/a-25:0/i-16:0) + Coenzyme A
DG(22:0/a-25:0/0:0) + Isoheptadecanoyl-CoA => TG(22:0/a-25:0/i-17:0) + Coenzyme A
DG(22:0/a-25:0/0:0) + Isooctadecanoyl-CoA => TG(22:0/a-25:0/i-18:0) + Coenzyme A
DG(22:0/a-25:0/0:0) + Isononadecanoyl-CoA => TG(22:0/a-25:0/i-19:0) + Coenzyme A
DG(22:0/a-25:0/0:0) + Isoeicosanoyl-CoA => TG(22:0/a-25:0/i-20:0) + Coenzyme A
DG(22:0/a-25:0/0:0) + Isoheneicosanoyl-CoA => TG(22:0/a-25:0/i-21:0) + Coenzyme A
DG(22:0/a-25:0/0:0) + Isodocosanoyl-CoA => TG(22:0/a-25:0/i-22:0) + Coenzyme A
DG(22:0/a-25:0/0:0) + Isotetracosanoyl-CoA => TG(22:0/a-25:0/i-24:0) + Coenzyme A
DG(22:0/i-12:0/0:0) + Isododecanoyl-CoA => TG(22:0/i-12:0/i-12:0) + Coenzyme A
DG(22:0/i-12:0/0:0) + Isotridecanoyl-CoA => TG(22:0/i-12:0/i-13:0) + Coenzyme A
DG(22:0/i-12:0/0:0) + Isotetradecanoyl-CoA => TG(22:0/i-12:0/i-14:0) + Coenzyme A
DG(22:0/i-12:0/0:0) + Isopentadecanoyl-CoA => TG(22:0/i-12:0/i-15:0) + Coenzyme A
DG(22:0/i-12:0/0:0) + Isohexadecanoyl-CoA => TG(22:0/i-12:0/i-16:0) + Coenzyme A
DG(22:0/i-12:0/0:0) + Isoheptadecanoyl-CoA => TG(22:0/i-12:0/i-17:0) + Coenzyme A
DG(22:0/i-12:0/0:0) + Isooctadecanoyl-CoA => TG(22:0/i-12:0/i-18:0) + Coenzyme A
DG(22:0/i-12:0/0:0) + Isononadecanoyl-CoA => TG(22:0/i-12:0/i-19:0) + Coenzyme A
DG(22:0/i-12:0/0:0) + Isoeicosanoyl-CoA => TG(22:0/i-12:0/i-20:0) + Coenzyme A
DG(22:0/i-12:0/0:0) + Isoheneicosanoyl-CoA => TG(22:0/i-12:0/i-21:0) + Coenzyme A
DG(22:0/i-12:0/0:0) + Isodocosanoyl-CoA => TG(22:0/i-12:0/i-22:0) + Coenzyme A
DG(22:0/i-12:0/0:0) + Isotetracosanoyl-CoA => TG(22:0/i-12:0/i-24:0) + Coenzyme A
DG(22:0/i-13:0/0:0) + Isotridecanoyl-CoA => TG(22:0/i-13:0/i-13:0) + Coenzyme A
DG(22:0/i-13:0/0:0) + Isotetradecanoyl-CoA => TG(22:0/i-13:0/i-14:0) + Coenzyme A
DG(22:0/i-13:0/0:0) + Isopentadecanoyl-CoA => TG(22:0/i-13:0/i-15:0) + Coenzyme A
DG(22:0/i-13:0/0:0) + Isohexadecanoyl-CoA => TG(22:0/i-13:0/i-16:0) + Coenzyme A
DG(22:0/i-13:0/0:0) + Isoheptadecanoyl-CoA => TG(22:0/i-13:0/i-17:0) + Coenzyme A
DG(22:0/i-13:0/0:0) + Isooctadecanoyl-CoA => TG(22:0/i-13:0/i-18:0) + Coenzyme A
DG(22:0/i-13:0/0:0) + Isononadecanoyl-CoA => TG(22:0/i-13:0/i-19:0) + Coenzyme A
DG(22:0/i-13:0/0:0) + Isoeicosanoyl-CoA => TG(22:0/i-13:0/i-20:0) + Coenzyme A
DG(22:0/i-13:0/0:0) + Isoheneicosanoyl-CoA => TG(22:0/i-13:0/i-21:0) + Coenzyme A
DG(22:0/i-13:0/0:0) + Isodocosanoyl-CoA => TG(22:0/i-13:0/i-22:0) + Coenzyme A
DG(22:0/i-13:0/0:0) + Isotetracosanoyl-CoA => TG(22:0/i-13:0/i-24:0) + Coenzyme A
DG(22:0/i-14:0/0:0) + Isotetradecanoyl-CoA => TG(22:0/i-14:0/i-14:0) + Coenzyme A
DG(22:0/i-14:0/0:0) + Isopentadecanoyl-CoA => TG(22:0/i-14:0/i-15:0) + Coenzyme A
DG(22:0/i-14:0/0:0) + Isohexadecanoyl-CoA => TG(22:0/i-14:0/i-16:0) + Coenzyme A
DG(22:0/i-14:0/0:0) + Isoheptadecanoyl-CoA => TG(22:0/i-14:0/i-17:0) + Coenzyme A
DG(22:0/i-14:0/0:0) + Isooctadecanoyl-CoA => TG(22:0/i-14:0/i-18:0) + Coenzyme A
DG(22:0/i-14:0/0:0) + Isononadecanoyl-CoA => TG(22:0/i-14:0/i-19:0) + Coenzyme A
DG(22:0/i-14:0/0:0) + Isoeicosanoyl-CoA => TG(22:0/i-14:0/i-20:0) + Coenzyme A
DG(22:0/i-14:0/0:0) + Isoheneicosanoyl-CoA => TG(22:0/i-14:0/i-21:0) + Coenzyme A
DG(22:0/i-14:0/0:0) + Isodocosanoyl-CoA => TG(22:0/i-14:0/i-22:0) + Coenzyme A
DG(22:0/i-14:0/0:0) + Isotetracosanoyl-CoA => TG(22:0/i-14:0/i-24:0) + Coenzyme A
DG(22:0/i-15:0/0:0) + Isopentadecanoyl-CoA => TG(22:0/i-15:0/i-15:0) + Coenzyme A
DG(22:0/i-15:0/0:0) + Isohexadecanoyl-CoA => TG(22:0/i-15:0/i-16:0) + Coenzyme A
DG(22:0/i-15:0/0:0) + Isoheptadecanoyl-CoA => TG(22:0/i-15:0/i-17:0) + Coenzyme A
DG(22:0/i-15:0/0:0) + Isooctadecanoyl-CoA => TG(22:0/i-15:0/i-18:0) + Coenzyme A
DG(22:0/i-15:0/0:0) + Isononadecanoyl-CoA => TG(22:0/i-15:0/i-19:0) + Coenzyme A
DG(22:0/i-15:0/0:0) + Isoeicosanoyl-CoA => TG(22:0/i-15:0/i-20:0) + Coenzyme A
DG(22:0/i-15:0/0:0) + Isoheneicosanoyl-CoA => TG(22:0/i-15:0/i-21:0) + Coenzyme A
DG(22:0/i-15:0/0:0) + Isodocosanoyl-CoA => TG(22:0/i-15:0/i-22:0) + Coenzyme A
DG(22:0/i-15:0/0:0) + Isotetracosanoyl-CoA => TG(22:0/i-15:0/i-24:0) + Coenzyme A
DG(22:0/i-16:0/0:0) + Isohexadecanoyl-CoA => TG(22:0/i-16:0/i-16:0) + Coenzyme A
DG(22:0/i-16:0/0:0) + Isoheptadecanoyl-CoA => TG(22:0/i-16:0/i-17:0) + Coenzyme A
DG(22:0/i-16:0/0:0) + Isooctadecanoyl-CoA => TG(22:0/i-16:0/i-18:0) + Coenzyme A
DG(22:0/i-16:0/0:0) + Isononadecanoyl-CoA => TG(22:0/i-16:0/i-19:0) + Coenzyme A
DG(22:0/i-16:0/0:0) + Isoeicosanoyl-CoA => TG(22:0/i-16:0/i-20:0) + Coenzyme A
DG(22:0/i-16:0/0:0) + Isoheneicosanoyl-CoA => TG(22:0/i-16:0/i-21:0) + Coenzyme A
DG(22:0/i-16:0/0:0) + Isodocosanoyl-CoA => TG(22:0/i-16:0/i-22:0) + Coenzyme A
DG(22:0/i-16:0/0:0) + Isotetracosanoyl-CoA => TG(22:0/i-16:0/i-24:0) + Coenzyme A
DG(22:0/i-17:0/0:0) + Isoheptadecanoyl-CoA => TG(22:0/i-17:0/i-17:0) + Coenzyme A
DG(22:0/i-17:0/0:0) + Isooctadecanoyl-CoA => TG(22:0/i-17:0/i-18:0) + Coenzyme A
DG(22:0/i-17:0/0:0) + Isononadecanoyl-CoA => TG(22:0/i-17:0/i-19:0) + Coenzyme A
DG(22:0/i-17:0/0:0) + Isoeicosanoyl-CoA => TG(22:0/i-17:0/i-20:0) + Coenzyme A
DG(22:0/i-17:0/0:0) + Isoheneicosanoyl-CoA => TG(22:0/i-17:0/i-21:0) + Coenzyme A
DG(22:0/i-17:0/0:0) + Isodocosanoyl-CoA => TG(22:0/i-17:0/i-22:0) + Coenzyme A
DG(22:0/i-17:0/0:0) + Isotetracosanoyl-CoA => TG(22:0/i-17:0/i-24:0) + Coenzyme A
DG(22:0/i-18:0/0:0) + Isooctadecanoyl-CoA => TG(22:0/i-18:0/i-18:0) + Coenzyme A
DG(22:0/i-18:0/0:0) + Isononadecanoyl-CoA => TG(22:0/i-18:0/i-19:0) + Coenzyme A
DG(22:0/i-18:0/0:0) + Isoeicosanoyl-CoA => TG(22:0/i-18:0/i-20:0) + Coenzyme A
DG(22:0/i-18:0/0:0) + Isoheneicosanoyl-CoA => TG(22:0/i-18:0/i-21:0) + Coenzyme A
DG(22:0/i-18:0/0:0) + Isodocosanoyl-CoA => TG(22:0/i-18:0/i-22:0) + Coenzyme A
DG(22:0/i-18:0/0:0) + Isotetracosanoyl-CoA => TG(22:0/i-18:0/i-24:0) + Coenzyme A
DG(22:0/i-19:0/0:0) + Isononadecanoyl-CoA => TG(22:0/i-19:0/i-19:0) + Coenzyme A
DG(22:0/i-19:0/0:0) + Isoeicosanoyl-CoA => TG(22:0/i-19:0/i-20:0) + Coenzyme A
DG(22:0/i-19:0/0:0) + Isoheneicosanoyl-CoA => TG(22:0/i-19:0/i-21:0) + Coenzyme A
DG(22:0/i-19:0/0:0) + Isodocosanoyl-CoA => TG(22:0/i-19:0/i-22:0) + Coenzyme A
DG(22:0/i-19:0/0:0) + Isotetracosanoyl-CoA => TG(22:0/i-19:0/i-24:0) + Coenzyme A
DG(22:0/i-20:0/0:0) + Isoeicosanoyl-CoA => TG(22:0/i-20:0/i-20:0) + Coenzyme A
DG(22:0/i-20:0/0:0) + Isoheneicosanoyl-CoA => TG(22:0/i-20:0/i-21:0) + Coenzyme A
DG(22:0/i-20:0/0:0) + Isodocosanoyl-CoA => TG(22:0/i-20:0/i-22:0) + Coenzyme A
DG(22:0/i-20:0/0:0) + Isotetracosanoyl-CoA => TG(22:0/i-20:0/i-24:0) + Coenzyme A
DG(22:0/i-21:0/0:0) + Isoheneicosanoyl-CoA => TG(22:0/i-21:0/i-21:0) + Coenzyme A
DG(22:0/i-21:0/0:0) + Isodocosanoyl-CoA => TG(22:0/i-21:0/i-22:0) + Coenzyme A
DG(22:0/i-21:0/0:0) + Isotetracosanoyl-CoA => TG(22:0/i-21:0/i-24:0) + Coenzyme A
DG(22:0/i-22:0/0:0) + Isodocosanoyl-CoA => TG(22:0/i-22:0/i-22:0) + Coenzyme A
DG(22:0/i-22:0/0:0) + Isotetracosanoyl-CoA => TG(22:0/i-22:0/i-24:0) + Coenzyme A
DG(22:0/i-24:0/0:0) + Isotetracosanoyl-CoA => TG(22:0/i-24:0/i-24:0) + Coenzyme A
DG(8:0/12:0/0:0) + Anteisotridecanoyl-CoA => TG(8:0/12:0/a-13:0) + Coenzyme A
DG(8:0/12:0/0:0) + Anteisopentadecanoyl-CoA => TG(8:0/12:0/a-15:0) + Coenzyme A
DG(8:0/12:0/0:0) + Anteisoheptadecanoyl-CoA => TG(8:0/12:0/a-17:0) + Coenzyme A
DG(8:0/12:0/0:0) + Anteisoheneicosanoyl-CoA => TG(8:0/12:0/a-21:0) + Coenzyme A
DG(8:0/12:0/0:0) + Anteisopentacosanoyl-CoA => TG(8:0/12:0/a-25:0) + Coenzyme A
DG(8:0/12:0/0:0) + Isododecanoyl-CoA => TG(8:0/12:0/i-12:0) + Coenzyme A
DG(8:0/12:0/0:0) + Isotridecanoyl-CoA => TG(8:0/12:0/i-13:0) + Coenzyme A
DG(8:0/12:0/0:0) + Isotetradecanoyl-CoA => TG(8:0/12:0/i-14:0) + Coenzyme A
DG(8:0/12:0/0:0) + Isopentadecanoyl-CoA => TG(8:0/12:0/i-15:0) + Coenzyme A
DG(8:0/12:0/0:0) + Isohexadecanoyl-CoA => TG(8:0/12:0/i-16:0) + Coenzyme A
DG(8:0/12:0/0:0) + Isoheptadecanoyl-CoA => TG(8:0/12:0/i-17:0) + Coenzyme A
DG(8:0/12:0/0:0) + Isooctadecanoyl-CoA => TG(8:0/12:0/i-18:0) + Coenzyme A
DG(8:0/12:0/0:0) + Isononadecanoyl-CoA => TG(8:0/12:0/i-19:0) + Coenzyme A
DG(8:0/12:0/0:0) + Isoeicosanoyl-CoA => TG(8:0/12:0/i-20:0) + Coenzyme A
DG(8:0/12:0/0:0) + Isoheneicosanoyl-CoA => TG(8:0/12:0/i-21:0) + Coenzyme A
DG(8:0/12:0/0:0) + Isodocosanoyl-CoA => TG(8:0/12:0/i-22:0) + Coenzyme A
DG(8:0/12:0/0:0) + Isotetracosanoyl-CoA => TG(8:0/12:0/i-24:0) + Coenzyme A
DG(8:0/13:0/0:0) + Anteisotridecanoyl-CoA => TG(8:0/13:0/a-13:0) + Coenzyme A
DG(8:0/13:0/0:0) + Anteisopentadecanoyl-CoA => TG(8:0/13:0/a-15:0) + Coenzyme A
DG(8:0/13:0/0:0) + Anteisoheptadecanoyl-CoA => TG(8:0/13:0/a-17:0) + Coenzyme A
DG(8:0/13:0/0:0) + Anteisoheneicosanoyl-CoA => TG(8:0/13:0/a-21:0) + Coenzyme A
DG(8:0/13:0/0:0) + Anteisopentacosanoyl-CoA => TG(8:0/13:0/a-25:0) + Coenzyme A
DG(8:0/13:0/0:0) + Isododecanoyl-CoA => TG(8:0/13:0/i-12:0) + Coenzyme A
DG(8:0/13:0/0:0) + Isotridecanoyl-CoA => TG(8:0/13:0/i-13:0) + Coenzyme A
DG(8:0/13:0/0:0) + Isotetradecanoyl-CoA => TG(8:0/13:0/i-14:0) + Coenzyme A
DG(8:0/13:0/0:0) + Isopentadecanoyl-CoA => TG(8:0/13:0/i-15:0) + Coenzyme A
DG(8:0/13:0/0:0) + Isohexadecanoyl-CoA => TG(8:0/13:0/i-16:0) + Coenzyme A
DG(8:0/13:0/0:0) + Isoheptadecanoyl-CoA => TG(8:0/13:0/i-17:0) + Coenzyme A
DG(8:0/13:0/0:0) + Isooctadecanoyl-CoA => TG(8:0/13:0/i-18:0) + Coenzyme A
DG(8:0/13:0/0:0) + Isononadecanoyl-CoA => TG(8:0/13:0/i-19:0) + Coenzyme A
DG(8:0/13:0/0:0) + Isoeicosanoyl-CoA => TG(8:0/13:0/i-20:0) + Coenzyme A
DG(8:0/13:0/0:0) + Isoheneicosanoyl-CoA => TG(8:0/13:0/i-21:0) + Coenzyme A
DG(8:0/13:0/0:0) + Isodocosanoyl-CoA => TG(8:0/13:0/i-22:0) + Coenzyme A
DG(8:0/13:0/0:0) + Isotetracosanoyl-CoA => TG(8:0/13:0/i-24:0) + Coenzyme A
DG(8:0/14:0/0:0) + Anteisotridecanoyl-CoA => TG(8:0/14:0/a-13:0) + Coenzyme A
DG(8:0/14:0/0:0) + Anteisopentadecanoyl-CoA => TG(8:0/14:0/a-15:0) + Coenzyme A
DG(8:0/14:0/0:0) + Anteisoheptadecanoyl-CoA => TG(8:0/14:0/a-17:0) + Coenzyme A
DG(8:0/14:0/0:0) + Anteisoheneicosanoyl-CoA => TG(8:0/14:0/a-21:0) + Coenzyme A
DG(8:0/14:0/0:0) + Anteisopentacosanoyl-CoA => TG(8:0/14:0/a-25:0) + Coenzyme A
DG(8:0/14:0/0:0) + Isododecanoyl-CoA => TG(8:0/14:0/i-12:0) + Coenzyme A
DG(8:0/14:0/0:0) + Isotridecanoyl-CoA => TG(8:0/14:0/i-13:0) + Coenzyme A
DG(8:0/14:0/0:0) + Isotetradecanoyl-CoA => TG(8:0/14:0/i-14:0) + Coenzyme A
DG(8:0/14:0/0:0) + Isopentadecanoyl-CoA => TG(8:0/14:0/i-15:0) + Coenzyme A
DG(8:0/14:0/0:0) + Isohexadecanoyl-CoA => TG(8:0/14:0/i-16:0) + Coenzyme A

Enzyme or complex: Diacylglycerol O-acyltransferase (Diacylglycerol O-acyltransferase 1, DGAT1, UniProt Q8MK44) (part 27 of 33)